Anaerofustis stercorihominis DSM 17244 (cgj-tang/MAMBO_MCMC_run): Cell wall biosynthesis
Organism: Anaerofustis stercorihominis DSM 17244
26 reactions and 7 genes.
The model file names no subsystems; reactions are grouped by the subsystem or pathway that their identifiers have in BiGG, VMH, KEGG or MetaCyc, so a group may be only a fragment of its pathway.

1. CDP-glycerol polyglycerophosphate glycerophosphotransferase (CDPGLYCGPT)
   N-Acetyl-beta-D-mannosaminyl-1,4-N-acetyl-D- glucosaminyldiphosphoundecaprenol + 45 CDPglycerol ⇌ 45 CMP + 45 H+ + Prenol-45n teichoic acid  (cytosol)
   Genes: 6666666.58838.peg.1078 [g120]

2. D-alanine-polyphosphoribitol ligase (ALAPGPL)
   45 D-alanine + 45 ATP + Prenol-45n teichoic acid → 45 AMP + 45 H2O + 45 Diphosphate + Prenol-45n teichoic acid-alanine substituted  (cytosol)

3. Teichoic acid D-alanine substituted export (TECAAE)
   Peptidoglycan polymer (n-1 subunits) + Prenol-45n teichoic acid-alanine substituted ⇌ glycerol teichoic acid (n=45), linked, D-ala substituted + Undecaprenyl phosphate  (cytosol)
   Genes: 6666666.58838.peg.213 [g436] and 6666666.58838.peg.214 [g437]

4. Teichoic acid glucose substituted export (TECAGE)
   Peptidoglycan polymer (n-1 subunits) + Prenol-45n teichoic acid-glucose substituted ⇌ glycerol teichoic acid (n=45), linked, glucose substituted + Undecaprenyl phosphate  (cytosol)
   Genes: 6666666.58838.peg.213 [g436] and 6666666.58838.peg.214 [g437]

5. Teichoic acid unsubstituted export (TECAUE)
   Peptidoglycan polymer (n-1 subunits) + Prenol-45n teichoic acid ⇌ glycerol teichoic acid (n=45), linked, unsubstituted + Undecaprenyl phosphate  (cytosol)
   Genes: 6666666.58838.peg.213 [g436] and 6666666.58838.peg.214 [g437]

6. Polyglycerol-phosphate alpha-glucosyltransferase (PGPGT)
   Prenol-45n teichoic acid + 45 UDPglucose ⇌ 45 H+ + Prenol-45n teichoic acid-glucose substituted + 45 UDP  (cytosol)

7. Hexadecanoyl(palmitoyl)-glycerol-3-phosphate O-acyltransferase (HDG3PACT)
   Glycerol 3-phosphate + fa6coa,Iso-C16:0 CoA Isohexadecanoyl-CoA ⇌ 1-hexadecanoyl-sn-glycerol 3-phosphate + CoA  (cytosol)
   Genes: 6666666.58838.peg.804 [g194] and 6666666.58838.peg.1655 [g195]

8. isoheptadecanoyl-UDP-glucosyltransferase (monoglucosyl) (IHDUDPMG)
   1,2-Diisoheptadecanoyl-sn-glycerol + UDPglucose ⇌ H+ + Monoglucosyl-1,2 diisoheptadecanoylglycerol + UDP  (cytosol)

9. isoheptadecanoyl-UDP-glucosyltransferase (diglucosyl) (IHDUDPG)
   Monoglucosyl-1,2 diisoheptadecanoylglycerol + UDPglucose ⇌ Diglucosyl-1,2 diisoheptadecanoylglycerol + H+ + UDP  (cytosol)

10. isoheptadecanoyl-lipoteichoic acid synthesis (n=24), linked, unsubstituted (TECA1SI17), EC 2.7.8.12
   24 CDPglycerol + Diglucosyl-1,2 diisoheptadecanoylglycerol ⇌ 24 CMP + 24 H+ + Isoheptadecanoyllipoteichoic acid (n=24), linked, unsubstituted  (cytosol)

11. Isoheptadecanoyl-lipoteichoic acid synthesis n=24 linked glucose substituted (TECA2SI17)
   Isoheptadecanoyllipoteichoic acid (n=24), linked, unsubstituted + 24 UDPglucose ⇌ 24 H+ + Isoheptadecanoyllipoteichoic acid (n=24), linked, glucose substituted + 24 UDP  (cytosol)

12. Isoheptadecanoyl-lipoteichoic acid synthesis n=24 unlinked D-alanine substituted (TECA3SI17)
   24 D-alanine + 24 ATP + Isoheptadecanoyllipoteichoic acid (n=24), linked, unsubstituted → 24 AMP + 24 H2O + Isoheptadecanoyllipoteichoic acid (n=24), linked, D-alanine substituted + 24 Diphosphate  (cytosol)

13. isoheptadecanoyl-lipoteichoic acid synthesis (n=24), linked, N-acetylglucosamine substituted (TECA5SI17), EC 2.7.8.-
   Isoheptadecanoyllipoteichoic acid (n=24), linked, unsubstituted + 24 UDP-N-acetyl-alpha-D-glucosamine(2-) ⇌ 24 H+ + Isoheptadecanoyllipoteichoic acid (n=24), linked, N-acetyl-D-glucosamine + 24 UDP  (cytosol)

14. Peptidoglycan subunit synthesis (PEPGLY)
   Peptidoglycan polymer (n-1 subunits) + H+ + Undecaprenyl-diphospho-N-acetylmuramoyl-(N-acetylglucosamine)-L-ala-D-glu-meso-2,6-diaminopimeloyl-D-ala-D-ala → Peptidoglycan polymer (n subunits) + CO2 + Undecaprenyl diphosphate  (cytosol)
   Genes: 6666666.58838.peg.419 [g351] or 6666666.58838.peg.1562 [g352]

15. Stearoyl-UDP-glucosyltransferase monoglucosyl (SUDPMGT)
   1,2-Diacyl-sn-glycerol (dioctadecanoyl, n-C18:0) + UDPglucose → H+ + Monoglucosyl-1,2 distearoylglycerol + UDP  (cytosol)

16. Stearoyl-UDP-glucosyltransferase diglucosyl (SUDPDGT)
   Monoglucosyl-1,2 distearoylglycerol + UDPglucose → Diglucosyl-1,2 distearoylglycerol + H+ + UDP  (cytosol)

17. stearoyl-lipoteichoic acid synthesis (n=24), linked, unsubstituted (TECA1S180), EC 2.7.8.12
   24 CDPglycerol + Diglucosyl-1,2 distearoylglycerol ⇌ 24 CMP + 24 H+ + Stearoyllipoteichoic acid (n=24), linked, unsubstituted  (cytosol)

18. Stearoyl-lipoteichoic acsd synthesis n=24 linked glucose substituted (TECA2S180)
   Stearoyllipoteichoic acid (n=24), linked, unsubstituted + 24 UDPglucose ⇌ 24 H+ + Stearoyllipoteichoic acid (n=24), linked, glucose substituted + 24 UDP  (cytosol)

19. Stearoyl-lipoteichoic acid synthesis n=24 unlinked D-alanine substituted (TECA3S180)
   24 D-alanine + 24 ATP + Stearoyllipoteichoic acid (n=24), linked, unsubstituted → 24 AMP + 24 H2O + 24 Diphosphate + Stearoyllipoteichoic acid (n=24), linked, D-alanine substituted  (cytosol)

20. stearoyl-lipoteichoic acid synthesis (n=24), linked, N-acetylglucosamine substituted (TECA5S180), EC 2.7.8.-
   Stearoyllipoteichoic acid (n=24), linked, unsubstituted + 24 UDP-N-acetyl-alpha-D-glucosamine(2-) ⇌ 24 H+ + Stearoyllipoteichoic acid (n=24), linked, N-acetyl-D-glucosamine + 24 UDP  (cytosol)

21. Tetradecanoyl-CoA(myristoyl)-glycerol-3-phosphate O-acyltransferase (TDG3PACT)
   Glycerol 3-phosphate + Tetradecanoyl-CoA (n-C14:0CoA) ⇌ 1-tetradecanoyl-sn-glycerol 3-phosphate + CoA  (cytosol)
   Genes: 6666666.58838.peg.804 [g194] and 6666666.58838.peg.1655 [g195]

22. anteisoheptadecanoyl-lipoteichoic acid synthesis (n=24), linked, unsubstituted (TECA1SAI17), EC 2.7.8.12
   24 CDPglycerol + Diglucosyl-1,2 dianteisoheptadecanoylglycerol ⇌ Anteisoheptadecanoyllipoteichoic acid (n=24), linked, unsubstituted + 24 CMP + 24 H+  (cytosol)

23. Anteisoheptadecanoyl-lipoteichoic acid synthesis n=24 linked glucose substituted (TECA2SAI17)
   Anteisoheptadecanoyllipoteichoic acid (n=24), linked, unsubstituted + 24 UDPglucose ⇌ Anteisoheptadecanoyllipoteichoic acid (n=24), linked, glucose substituted + 24 H+ + 24 UDP  (cytosol)

24. Anteisoheptadecanoyl-lipoteichoic acid synthesis n=24 unlinked D-alanine substituted (TECA3SAI17)
   Anteisoheptadecanoyllipoteichoic acid (n=24), linked, unsubstituted + 24 D-alanine + 24 ATP → Anteisoheptadecanoyllipoteichoic acid (n=24), linked, D-alanine substituted + 24 AMP + 24 H2O + 24 Diphosphate  (cytosol)

25. anteisoheptadecanoyl-lipoteichoic acid synthesis (n=24), linked, N-acetylglucosamine substituted (TECA5SAI17), EC 2.7.8.-
   Anteisoheptadecanoyllipoteichoic acid (n=24), linked, unsubstituted + 24 UDP-N-acetyl-alpha-D-glucosamine(2-) ⇌ Anteisoheptadecanoyllipoteichoic acid (n=24), linked, N-acetyl-D-glucosamine + 24 H+ + 24 UDP  (cytosol)

26. Minor teichoic acid synthesis (n=30) (TECA4S)
   H2O + 30 UDP-N-acetyl-D-galactosamine(2-) + 30 UDPglucose ⇌ minor teichoic acid (acetylgalactosamine glucose phosphate, n=30) + 30 UDP + 30 UMP  (cytosol)